iMF721 4 April 2014 (combogenomics/SyntheticMicrobialLoop): Streptomycin biosynthesis
Organism: an organism or community that the file does not name
3 reactions and 4 genes.
The model file names no subsystems; reactions are grouped by the subsystem or pathway that their identifiers have in BiGG, VMH, KEGG or MetaCyc, so a group may be only a fragment of its pathway.

- Glucose-1-phosphate + TTP <=> PPi + dTDPglucose in the cytosol. dTTP:alpha-D-glucose-1-phosphate thymidylyltransferase (EC 2.7.7.33), encoded by PSHAa2630.
- H2O + Inositol 3-phosphate => Phosphate + H+ + L-Inositol in the cytosol. 1D-myo-Inositol 3-phosphate phosphahydrolase (EC 3.1.3.25), encoded by PSHAa0323 and PSHAa0208.
- ATP + D-Glucose <=> ADP + D-glucose-6-phosphate in the cytosol. ATP:D-glucose 6-phosphotransferase (EC 2.7.1.2), encoded by PSHAa1364.